Pyrimidine catabolism in an organism or community that the file does not name
Subsystem of SRR9275534.asm1 (Gibbons-Lab/2021_microbiome_course_data), a genome-scale metabolic model of an organism or community that the file does not name. It holds 3 reactions and 3 genes.
The model file names no subsystems; reactions are grouped by the subsystem or pathway that their identifiers have in BiGG, VMH, KEGG or MetaCyc, so a group may be only a fragment of its pathway.

1. Dihydropyrimidinase (dihydrothymine), EC 3.5.2.2
   5,6-Dihydrothymine + H2O -> 3-Ureidoisobutyrate + H+  (cytosol)
   Genes: k141_201_66

2. Dihydrouracil dehydrogenase (NADP), EC 1.3.1.2
   5,6-dihydrouracil + NADP+ <-> H+ + NADPH + Uracil  (cytosol)
   Genes: k141_328_81 or (k141_245_13 and k141_328_81)

3. Dihydrothymin dehydrogenase (NADP), EC 1.3.1.2
   5,6-Dihydrothymine + NADP+ <-> H+ + NADPH + Thymine  (cytosol)
   Genes: k141_328_81 or (k141_245_13 and k141_328_81)